Achromobacter xylosoxidans GCA_001298795.1 (cristalzucsd/Achromobacter_xylosoxidans): Glycerophospholipid metabolism (part 2 of 2)
Organism: Achromobacter xylosoxidans
159 reactions and 31 genes.
The model file names no subsystems; reactions are grouped by the subsystem or pathway that their identifiers have in BiGG, VMH, KEGG or MetaCyc, so a group may be only a fragment of its pathway.

82. Phosphatidylglycerol phosphate phosphatase (periplasm, n-C16:0), EC 3.1.3.27
   H2O + Phosphatidylglycerophosphate (dihexadecanoyl, n-C16:0) -> Phosphatidylglycerol (dihexadecanoyl, n-C16:0) + Phosphate  (periplasm)
   Genes: G_CUI94762__46__1 [CUI94762.1]
   MetaNetX MNXR102563

83. Phosphatidylglycerol phosphate phosphatase (periplasm, n-C18:0), EC 3.1.3.27
   H2O + Phosphatidylglycerophosphate (dioctadecanoyl, n-C18:0) -> Phosphatidylglycerol (dioctadecanoyl, n-C18:0) + Phosphate  (periplasm)
   Genes: G_CUI94762__46__1 [CUI94762.1]
   MetaNetX MNXR102566

84. Lysophospholipase L2 (2-acylglycerophosphotidate, n-C14:1), EC 3.1.1.5
   2-tetradec-7-enoyl-sn-glycerol 3-phosphate + H2O -> 2 H+ + Glycerol 3-phosphate + Tetradecenoate (n-C14:1)  (cytoplasm)
   Genes: G_CUJ08319__46__1 [CUJ08319.1]
   MetaNetX MNXR101164

85. 2-acyl-glycerophospho-ethanolamine acyltransferase (n-C14:1)
   ATP + Tetradecenoate (n-C14:1) + 2-Acyl-sn-glycero-3-phosphoethanolamine (n-C14:1) -> Phosphatidylethanolamine (ditetradec-7-enoyl, n-C14:1) + Diphosphate + AMP  (cytoplasm)
   Genes: G_CUJ66915__46__1 [CUJ66915.1]
   MetaNetX MNXR94759

86. 2-acyl-glycerophospho-glycerol acyltransferase (n-C14:1)
   ATP + 2-Acyl-sn-glycero-3-phosphoglycerol (n-C14:1) + Tetradecenoate (n-C14:1) -> Diphosphate + Phosphatidylglycerol (ditetradec-7-enoyl, n-C14:1) + AMP  (cytoplasm)
   Genes: G_CUJ68392__46__1 [CUJ68392.1] or G_CUI68193__46__1 [CUI68193.1] or G_CUJ45306__46__1 [CUJ45306.1] or G_CUJ74941__46__1 [CUJ74941.1] or G_CUJ15642__46__1 [CUJ15642.1] or G_CUJ66915__46__1 [CUJ66915.1]
   MetaNetX MNXR94773

87. Glycerophosphodiester phosphodiesterase (Glycerophosphoserine), EC 3.1.4.46
   Glycerophosphoserine + H2O -> H+ + Glycerol 3-phosphate + L-Serine  (cytoplasm)
   Genes: G_CUI30546__46__1 [CUI30546.1]
   Rhea 29877, 29875; MetaNetX MNXR100412

88. Aldose reductase (acetol)
   H+ + Nicotinamide adenine dinucleotide - reduced + Acetol cytosol -> Nicotinamide adenine dinucleotide + (R)-Propane-1,2-diol  (cytoplasm)
   Genes: G_CUI65635__46__1 [CUI65635.1]
   MetaNetX MNXR95790

89. Diacylglycerol kinase (n-C12:0)
   ATP + 1,2-Diacyl-sn-glycerol (didodecanoyl, n-C12:0) -> H+ + ADP + 1,2-didodecanoyl-sn-glycerol 3-phosphate  (cytoplasm)
   Genes: G_CUJ22792__46__1 [CUJ22792.1]
   MetaNetX MNXR97091

90. Phosphatidylserine decarboxylase (n-C14:0)
   H+ + Phosphatidylserine (ditetradecanoyl, n-C14:0) -> Phosphatidylethanolamine (ditetradecanoyl, n-C14:0) + CO2  (cytoplasm)
   Genes: G_CUI34061__46__1 [CUI34061.1]
   MetaNetX MNXR103230

91. Lysophospholipase L1 (2-acylglycerophosphotidate, n-C14:1) (periplasm), EC 3.1.1.5
   H2O + 1-tetradec-7-enoyl-sn-glycerol 3-phosphate -> H+ + Tetradecenoate (n-C14:1) + Glycerol 3-phosphate  (periplasm)
   Genes: G_CUJ08319__46__1 [CUJ08319.1]
   MetaNetX MNXR101143

92. Lysophospholipase L1 (2-acylglycerophosphotidate, n-C18:0) (periplasm), EC 3.1.1.5
   1-octadecanoyl-sn-glycerol 3-phosphate + H2O -> H+ + Octadecanoate (n-C18:0) + Glycerol 3-phosphate  (periplasm)
   Genes: G_CUJ08319__46__1 [CUJ08319.1]
   MetaNetX MNXR101146

93. Phosphatidylglycerol phosphate phosphatase (periplasm, n-C14:0), EC 3.1.3.27
   H2O + Phosphatidylglycerophosphate (didodecanoyl, n-C12:0) -> Phosphatidylglycerol (didodecanoyl, n-C12:0) + Phosphate  (periplasm)
   Genes: G_CUI94762__46__1 [CUI94762.1]
   MetaNetX MNXR102560

94. Phosphatidylglycerol phosphate phosphatase (periplasm, n-C18:1), EC 3.1.3.27
   H2O + Phosphatidylglycerophosphate (dioctadec-11-enoyl, n-C18:1) -> Phosphatidylglycerol (dioctadec-11-enoyl, n-C18:1) + Phosphate  (periplasm)
   Genes: G_CUI94762__46__1 [CUI94762.1]
   MetaNetX MNXR102567

95. Lysophospholipase L2 (2-acylglycerophosphoethanolamine, n-C16:0), EC 3.1.1.5
   2-Acyl-sn-glycero-3-phosphoethanolamine (n-C16:0) + H2O -> H+ + Sn-Glycero-3-phosphoethanolamine + Hexadecanoate (n-C16:0)  (cytoplasm)
   Genes: G_CUJ08319__46__1 [CUJ08319.1]
   MetaNetX MNXR101186

96. 2-acyl-glycerophospho-ethanolamine acyltransferase (n-C16:0), EC 2.3.1.40
   ATP + 2-Acyl-sn-glycero-3-phosphoethanolamine (n-C16:0) + Hexadecanoate (n-C16:0) -> Diphosphate + Phosphatidylethanolamine (dihexadecanoyl, n-C16:0) + AMP  (cytoplasm)
   Genes: G_CUJ68392__46__1 [CUJ68392.1] or G_CUI68193__46__1 [CUI68193.1] or G_CUJ45306__46__1 [CUJ45306.1] or G_CUJ74941__46__1 [CUJ74941.1] or G_CUJ15642__46__1 [CUJ15642.1] or G_CUJ66915__46__1 [CUJ66915.1]
   MetaNetX MNXR94760

97. 2-acyl-glycerophospho-glycerol acyltransferase (n-C16:0)
   ATP + 2-Acyl-sn-glycero-3-phosphoglycerol (n-C16:0) + Hexadecanoate (n-C16:0) -> Diphosphate + Phosphatidylglycerol (dihexadecanoyl, n-C16:0) + AMP  (cytoplasm)
   Genes: G_CUJ66915__46__1 [CUJ66915.1]
   MetaNetX MNXR94774

98. Diacylglycerol kinase (n-C14:0)
   ATP + 1,2-Diacyl-sn-glycerol (ditetradecanoyl, n-C14:0) -> H+ + ADP + 1,2-ditetradecanoyl-sn-glycerol 3-phosphate  (cytoplasm)
   Genes: G_CUI94677__46__1 [CUI94677.1]
   MetaNetX MNXR97092

99. Diacylglycerol kinase (n-C16:0), EC 2.7.1.107
   ATP + 1,2-Diacyl-sn-glycerol (dihexadecanoyl, n-C16:0) -> 1,2-dihexadecanoyl-sn-glycerol 3-phosphate + H+ + ADP  (cytoplasm)
   Genes: G_CUI94677__46__1 [CUI94677.1]
   MetaNetX MNXR97094

100. Diacylglycerol kinase (n-C14:1)
   ATP + 1,2-Diacyl-sn-glycerol (ditetradec-7-enoyl, n-C14:1) -> H+ + 1,2-ditetradec-7-enoyl-sn-glycerol 3-phosphate + ADP  (cytoplasm)
   Genes: G_CUI94677__46__1 [CUI94677.1]
   MetaNetX MNXR97093

101. Diacylglycerol kinase (n-C16:1)
   ATP + 1,2-Diacyl-sn-glycerol (dihexadec-9-enoyl, n-C16:1) -> H+ + ADP + 1,2-dihexadec-9-enoyl-sn-glycerol 3-phosphate  (cytoplasm)
   Genes: G_CUI94677__46__1 [CUI94677.1]
   MetaNetX MNXR97097

102. Phosphatidylglycerol phosphate phosphatase (periplasm, n-C16:1), EC 3.1.3.27
   H2O + Phosphatidylglycerophosphate (dihexadec-9-enoyl, n-C16:1) -> Phosphatidylglycerol (dihexadec-9-enoyl, n-C16:1) + Phosphate  (periplasm)
   Genes: G_CUI94762__46__1 [CUI94762.1]
   MetaNetX MNXR102565

103. Diacylglycerol kinase (n-C18:0)
   ATP + 1,2-Diacyl-sn-glycerol (dioctadecanoyl, n-C18:0) -> H+ + ADP + 1,2-dioctadecanoyl-sn-glycerol 3-phosphate  (cytoplasm)
   Genes: G_CUI94677__46__1 [CUI94677.1]
   MetaNetX MNXR97098

104. Diacylglycerol kinase (n-C18:1)
   ATP + 1,2-Diacyl-sn-glycerol (dioctadec-11-enoyl, n-C18:1) -> H+ + 1,2-dioctadec-11-enoyl-sn-glycerol 3-phosphate + ADP  (cytoplasm)
   Genes: G_CUI94677__46__1 [CUI94677.1]
   MetaNetX MNXR97100

105. Lysophospholipase L1 (2-acylglycerophosphotidate, n-C12:0) (periplasm), EC 3.1.1.5
   1-dodecanoyl-sn-glycerol 3-phosphate + H2O -> H+ + Dodecanoate (n-C12:0) + Glycerol 3-phosphate  (periplasm)
   Genes: G_CUJ08319__46__1 [CUJ08319.1]
   MetaNetX MNXR101141

106. Lysophospholipase L1 (2-acylglycerophosphotidate, n-C14:0) (periplasm), EC 3.1.1.5
   H2O + 1-tetradecanoyl-sn-glycerol 3-phosphate -> H+ + Tetradecanoate (n-C14:0) + Glycerol 3-phosphate  (periplasm)
   Genes: G_CUJ08319__46__1 [CUJ08319.1]
   MetaNetX MNXR101142

107. Lysophospholipase L2 (2-acylglycerophosphotidate, n-C12:0), EC 3.1.1.5
   2-dodecanoyl-sn-glycerol 3-phosphate + H2O -> 2 H+ + Glycerol 3-phosphate + Dodecanoate (n-C12:0)  (cytoplasm)
   Genes: G_CUJ08319__46__1 [CUJ08319.1]
   MetaNetX MNXR101162

108. 2-acyl-glycerophospho-ethanolamine acyltransferase (n-C12:0)
   2-Acyl-sn-glycero-3-phosphoethanolamine (n-C12:0) + ATP + Dodecanoate (n-C12:0) -> Phosphatidylethanolamine (didodecanoyl, n-C12:0) + Diphosphate + AMP  (cytoplasm)
   Genes: G_CUJ68392__46__1 [CUJ68392.1] or G_CUI68193__46__1 [CUI68193.1] or G_CUJ45306__46__1 [CUJ45306.1] or G_CUJ74941__46__1 [CUJ74941.1] or G_CUJ15642__46__1 [CUJ15642.1] or G_CUJ66915__46__1 [CUJ66915.1]
   MetaNetX MNXR94757

109. 2-acyl-glycerophospho-glycerol acyltransferase (n-C12:0)
   2-Acyl-sn-glycero-3-phosphoglycerol (n-C12:0) + ATP + Dodecanoate (n-C12:0) -> Phosphatidylglycerol (didodecanoyl, n-C12:0) + Diphosphate + AMP  (cytoplasm)
   Genes: G_CUJ68392__46__1 [CUJ68392.1] or G_CUI68193__46__1 [CUI68193.1] or G_CUJ45306__46__1 [CUJ45306.1] or G_CUJ74941__46__1 [CUJ74941.1] or G_CUJ15642__46__1 [CUJ15642.1] or G_CUJ66915__46__1 [CUJ66915.1]
   MetaNetX MNXR94771

110. Lysophospholipase L1 (2-acylglycerophosphotidate, n-C16:1) (periplasm)
   H2O + 1-hexadec-9-enoyl-sn-glycerol 3-phosphate -> H+ + Glycerol 3-phosphate + Hexadecenoate (n-C16:1)  (periplasm)
   Genes: G_CUJ08319__46__1 [CUJ08319.1]
   MetaNetX MNXR101145

111. Lysophospholipase L1 (2-acylglycerophosphotidate, n-C16:0) (periplasm), EC 3.1.1.5
   H2O + 1-hexadecanoyl-sn-glycerol 3-phosphate -> Hexadecanoate (n-C16:0) + H+ + Glycerol 3-phosphate  (periplasm)
   Genes: G_CUJ08319__46__1 [CUJ08319.1]
   MetaNetX MNXR101144

112. Lysophospholipase L2 (2-acylglycerophosphotidate, n-C14:0), EC 3.1.1.5
   2-tetradecanoyl-sn-glycerol 3-phosphate + H2O -> 2 H+ + Glycerol 3-phosphate + Tetradecanoate (n-C14:0)  (cytoplasm)
   Genes: G_CUJ08319__46__1 [CUJ08319.1]
   MetaNetX MNXR101163

113. 2-acyl-glycerophospho-ethanolamine acyltransferase (n-C14:0)
   2-Acyl-sn-glycero-3-phosphoethanolamine (n-C14:0) + ATP + Tetradecanoate (n-C14:0) -> Diphosphate + Phosphatidylethanolamine (ditetradecanoyl, n-C14:0) + AMP  (cytoplasm)
   Genes: G_CUJ68392__46__1 [CUJ68392.1] or G_CUI68193__46__1 [CUI68193.1] or G_CUJ45306__46__1 [CUJ45306.1] or G_CUJ74941__46__1 [CUJ74941.1] or G_CUJ15642__46__1 [CUJ15642.1] or G_CUJ66915__46__1 [CUJ66915.1]
   MetaNetX MNXR94758

114. 2-acyl-glycerophospho-glycerol acyltransferase (n-C14:0)
   ATP + Tetradecanoate (n-C14:0) + 2-Acyl-sn-glycero-3-phosphoglycerol (n-C14:0) -> Diphosphate + AMP + Phosphatidylglycerol (ditetradecanoyl, n-C14:0)  (cytoplasm)
   Genes: G_CUJ68392__46__1 [CUJ68392.1] or G_CUI68193__46__1 [CUI68193.1] or G_CUJ45306__46__1 [CUJ45306.1] or G_CUJ74941__46__1 [CUJ74941.1] or G_CUJ15642__46__1 [CUJ15642.1] or G_CUJ66915__46__1 [CUJ66915.1]
   MetaNetX MNXR94772

115. Lysophospholipase L2 (2-acylglycerophosphotidate, n-C16:0), EC 3.1.1.5
   2-hexadecanoyl-sn-glycerol 3-phosphate + H2O -> 2 H+ + Glycerol 3-phosphate + Hexadecanoate (n-C16:0)  (cytoplasm)
   Genes: G_CUJ08319__46__1 [CUJ08319.1]
   MetaNetX MNXR101165

116. Lysophospholipase L2 (2-acylglycerophosphotidate, n-C16:1)
   H2O + 2-hexadec-9-enoyl-sn-glycerol 3-phosphate -> 2 H+ + Hexadecenoate (n-C16:1) + Glycerol 3-phosphate  (cytoplasm)
   Genes: G_CUJ08319__46__1 [CUJ08319.1]
   MetaNetX MNXR101166

117. 2-acyl-glycerophospho-ethanolamine acyltransferase (n-C16:1)
   Hexadecenoate (n-C16:1) + ATP + 2-Acyl-sn-glycero-3-phosphoethanolamine (n-C16:1) -> Diphosphate + Phosphatidylethanolamine (dihexadec-9enoyl, n-C16:1) + AMP  (cytoplasm)
   Genes: G_CUJ66915__46__1 [CUJ66915.1]
   MetaNetX MNXR94761

118. 2-acyl-glycerophospho-glycerol acyltransferase (n-C16:1)
   Hexadecenoate (n-C16:1) + ATP + 2-Acyl-sn-glycero-3-phosphoglycerol (n-C16:1) -> Phosphatidylglycerol (dihexadec-9-enoyl, n-C16:1) + Diphosphate + AMP  (cytoplasm)
   Genes: G_CUJ68392__46__1 [CUJ68392.1] or G_CUI68193__46__1 [CUI68193.1] or G_CUJ45306__46__1 [CUJ45306.1] or G_CUJ74941__46__1 [CUJ74941.1] or G_CUJ15642__46__1 [CUJ15642.1] or G_CUJ66915__46__1 [CUJ66915.1]
   MetaNetX MNXR94775

119. Lysophospholipase L2 (2-acylglycerophosphotidate, n-C18:0), EC 3.1.1.5
   2-octadecanoyl-sn-glycerol 3-phosphate + H2O -> 2 H+ + Glycerol 3-phosphate + Octadecanoate (n-C18:0)  (cytoplasm)
   Genes: G_CUJ08319__46__1 [CUJ08319.1]
   MetaNetX MNXR101167

120. Acyl-(acyl carrier protein):phosphate acyltransferase (C14:0)
   H+ + Phosphate + Myristoyl-ACP (n-C14:0ACP) -> Tetradecanoyl-phosphate (n-C14:0) + Acyl carrier protein  (cytoplasm)
   Genes: G_CUJ24855__46__1 [CUJ24855.1] and G_CUJ24762__46__1 [CUJ24762.1]
   MetaNetX MNXR95396

121. Acylphosphatase (C14:0)
   Tetradecanoyl-phosphate (n-C14:0) + H2O -> 2 H+ + Phosphate + Tetradecanoate (n-C14:0)  (cytoplasm)
   Genes: G_CUJ76759__46__1 [CUJ76759.1]
   MetaNetX MNXR95877

122. Acyl-(acyl carrier protein):phosphate acyltransferase (C14:1)
   H+ + Cis-tetradec-7-enoyl-[acyl-carrier protein] (n-C14:1) + Phosphate -> Tetradecanoyl-phosphate (n-C14:1) + Acyl carrier protein  (cytoplasm)
   Genes: G_CUJ24855__46__1 [CUJ24855.1] and G_CUJ24762__46__1 [CUJ24762.1]
   MetaNetX MNXR95397

123. Acylphosphatase (C14:1)
   Tetradecanoyl-phosphate (n-C14:1) + H2O -> 2 H+ + Phosphate + Tetradecenoate (n-C14:1)  (cytoplasm)
   Genes: G_CUJ76759__46__1 [CUJ76759.1]
   MetaNetX MNXR95878

124. Acyl-(acyl carrier protein):phosphate acyltransferase (C16:1)
   H+ + Cis-hexadec-9-enoyl-[acyl-carrier protein] (n-C16:1) + Phosphate -> Hexadecanoyl-phosphate (n-C16:1) + Acyl carrier protein  (cytoplasm)
   Genes: G_CUJ24762__46__1 [CUJ24762.1]
   MetaNetX MNXR95399

125. Acylphosphatase (C16:1)
   Hexadecanoyl-phosphate (n-C16:1) + H2O -> 2 H+ + Hexadecenoate (n-C16:1) + Phosphate  (cytoplasm)
   Genes: G_CUJ76759__46__1 [CUJ76759.1]
   MetaNetX MNXR95880

126. Acyl-(acyl carrier protein):phosphate acyltransferase (C18:0)
   H+ + Phosphate + Octadecanoyl-ACP (n-C18:0ACP) -> Octadecanoyl-phosphate (n-C18:0) + Acyl carrier protein  (cytoplasm)
   Genes: G_CUJ24762__46__1 [CUJ24762.1]
   MetaNetX MNXR95400

127. Acylphosphatase (C18:0)
   H2O + Octadecanoyl-phosphate (n-C18:0) -> 2 H+ + Octadecanoate (n-C18:0) + Phosphate  (cytoplasm)
   Genes: G_CUJ76759__46__1 [CUJ76759.1]
   MetaNetX MNXR95881

128. Acyl-(acyl carrier protein):phosphate acyltransferase (C12:0)
   H+ + Phosphate + Dodecanoyl-ACP (n-C12:0ACP) -> Dodecanoly-phosphate (n-C12:0) + Acyl carrier protein  (cytoplasm)
   Genes: G_CUJ24762__46__1 [CUJ24762.1] and G_CUJ24855__46__1 [CUJ24855.1]
   MetaNetX MNXR95395

129. Acylphosphatase (C12:0)
   Dodecanoly-phosphate (n-C12:0) + H2O -> 2 H+ + Phosphate + Dodecanoate (n-C12:0)  (cytoplasm)
   Genes: G_CUJ76759__46__1 [CUJ76759.1]
   MetaNetX MNXR95876

130. Acyl-(acyl carrier protein):phosphate acyltransferase (C16:0)
   H+ + Phosphate + Palmitoyl-ACP (n-C16:0ACP) -> Hexadecanoyl-phosphate (n-C16:0) + Acyl carrier protein  (cytoplasm)
   Genes: G_CUJ24855__46__1 [CUJ24855.1] and G_CUJ24762__46__1 [CUJ24762.1]
   MetaNetX MNXR95398

131. Acylphosphatase (C16:0)
   Hexadecanoyl-phosphate (n-C16:0) + H2O -> 2 H+ + Phosphate + Hexadecanoate (n-C16:0)  (cytoplasm)
   Genes: G_CUJ76759__46__1 [CUJ76759.1]
   MetaNetX MNXR95879

132. Acyl-(acyl carrier protein):phosphate acyltransferase (C18:1)
   H+ + Phosphate + Cis-octadec-11-enoyl-[acyl-carrier protein] (n-C18:1) -> Octadecanoyl-phosphate (n-C18:1) + Acyl carrier protein  (cytoplasm)
   Genes: G_CUJ24855__46__1 [CUJ24855.1] and G_CUJ24762__46__1 [CUJ24762.1]
   MetaNetX MNXR95401

133. Acylphosphatase (C18:1)
   H2O + Octadecanoyl-phosphate (n-C18:1) -> 2 H+ + Octadecenoate (n-C18:1) + Phosphate  (cytoplasm)
   Genes: G_CUJ76759__46__1 [CUJ76759.1]
   MetaNetX MNXR95882

134. 2-acyl-glycerophospho-glycerol acyltransferase (n-C18:1)
   Octadecenoate (n-C18:1) + ATP + 2-Acyl-sn-glycero-3-phosphoglycerol (n-C18:1) -> Diphosphate + Phosphatidylglycerol (dioctadec-11-enoyl, n-C18:1) + AMP  (cytoplasm)
   Genes: G_CUJ66915__46__1 [CUJ66915.1]
   MetaNetX MNXR94777

135. 2-acyl-glycerophospho-ethanolamine acyltransferase (n-C18:1)
   Octadecenoate (n-C18:1) + ATP + 2-Acyl-sn-glycero-3-phosphoethanolamine (n-C18:1) -> Phosphatidylethanolamine (dioctadec-11-enoyl, n-C18:1) + Diphosphate + AMP  (cytoplasm)
   Genes: G_CUJ68392__46__1 [CUJ68392.1] or G_CUI68193__46__1 [CUI68193.1] or G_CUJ45306__46__1 [CUJ45306.1] or G_CUJ74941__46__1 [CUJ74941.1] or G_CUJ15642__46__1 [CUJ15642.1] or G_CUJ66915__46__1 [CUJ66915.1]
   MetaNetX MNXR94763

136. Phospholipase A1 (phosphatidate, n-C18:0) (periplasm), EC 3.1.1.32
   H2O + 1,2-dioctadecanoyl-sn-glycerol 3-phosphate -> Octadecanoate (n-C18:0) + 2-octadecanoyl-sn-glycerol 3-phosphate  (periplasm)
   Genes: G_CUJ44012__46__1 [CUJ44012.1]
   MetaNetX MNXR102972

137. Phospholipase A1 (phosphatidate, n-C16:0) (periplasm), EC 3.1.1.32
   H2O + 1,2-dihexadecanoyl-sn-glycerol 3-phosphate -> Hexadecanoate (n-C16:0) + 2-hexadecanoyl-sn-glycerol 3-phosphate  (periplasm)
   Genes: G_CUJ44012__46__1 [CUJ44012.1]
   MetaNetX MNXR102970

138. Phospholipase A1 (phosphatidate, n-C14:1) (periplasm), EC 3.1.1.32
   H2O + 1,2-ditetradec-7-enoyl-sn-glycerol 3-phosphate -> 2-tetradec-7-enoyl-sn-glycerol 3-phosphate + Tetradecenoate (n-C14:1)  (periplasm)
   Genes: G_CUJ44012__46__1 [CUJ44012.1]
   MetaNetX MNXR102969

139. Phospholipase A1 (phosphatidate, n-C14:0) (periplasm), EC 3.1.1.32
   H2O + 1,2-ditetradecanoyl-sn-glycerol 3-phosphate -> 2-tetradecanoyl-sn-glycerol 3-phosphate + Tetradecanoate (n-C14:0)  (periplasm)
   Genes: G_CUJ44012__46__1 [CUJ44012.1]
   MetaNetX MNXR102968

140. Phospholipase A1 (phosphatidate, n-C12:0) (periplasm), EC 3.1.1.32
   H2O + 1,2-didodecanoyl-sn-glycerol 3-phosphate -> Dodecanoate (n-C12:0) + 2-dodecanoyl-sn-glycerol 3-phosphate  (periplasm)
   Genes: G_CUJ44012__46__1 [CUJ44012.1]
   MetaNetX MNXR102967

141. Lysophospholipase L1 (2-acylglycerophosphotidate, n-C18:1) (periplasm)
   H2O + 1-octadec-11-enoyl-sn-glycerol 3-phosphate -> Octadecenoate (n-C18:1) + H+ + Glycerol 3-phosphate  (periplasm)
   Genes: G_CUI30632__46__1 [CUI30632.1]
   MetaNetX MNXR101147

142. Phospholipase A2 (phosphatidylethanolamine, n-C12:0) (periplasm)
   H2O + Phosphatidylethanolamine (didodecanoyl, n-C12:0) -> H+ + 1-Acyl-sn-glycero-3-phosphoethanolamine (n-C12:0) + Dodecanoate (n-C12:0)  (periplasm)
   Genes: G_CUJ44012__46__1 [CUJ44012.1]
   MetaNetX MNXR102996

143. Lysophospholipase L1 (2-acylglycerophosphoethanolamine, n-C12:0) (periplasm)
   H2O + 1-Acyl-sn-glycero-3-phosphoethanolamine (n-C12:0) -> H+ + Sn-Glycero-3-phosphoethanolamine + Dodecanoate (n-C12:0)  (periplasm)
   Genes: G_CUI30632__46__1 [CUI30632.1]
   MetaNetX MNXR101148

144. Glycerophosphodiester phosphodiesterase (Glycerophosphoethanolamine), EC 3.1.4.46, 3.1.4.2
   H2O + Sn-Glycero-3-phosphoethanolamine -> H+ + Glycerol 3-phosphate + Ethanolamine  (periplasm)
   Genes: G_CUI30546__46__1 [CUI30546.1]
   Rhea 29320, 29322; KEGG R01470; MetaNetX MNXR100411

145. Lysophospholipase L1 (2-acylglycerophosphoglycerol, n-C14:0) (periplasm)
   H2O + 1-Acyl-sn-glycero-3-phosphoglycerol (n-C14:0) -> H+ + Tetradecanoate (n-C14:0) + Glycerophosphoglycerol  (periplasm)
   Genes: G_CUI30632__46__1 [CUI30632.1]
   MetaNetX MNXR101156

146. Lysophospholipase L1 (2-acylglycerophosphoethanolamine, n-C16:1) (periplasm)
   H2O + 1-Acyl-sn-glycero-3-phosphoethanolamine (n-C16:1) -> H+ + Sn-Glycero-3-phosphoethanolamine + Hexadecenoate (n-C16:1)  (periplasm)
   Genes: G_CUI30632__46__1 [CUI30632.1]
   MetaNetX MNXR101152

147. Lysophospholipase L1 (2-acylglycerophosphoethanolamine, n-C14:0) (periplasm)
   H2O + 1-Acyl-sn-glycero-3-phosphoethanolamine (n-C14:0) -> H+ + Sn-Glycero-3-phosphoethanolamine + Tetradecanoate (n-C14:0)  (periplasm)
   Genes: G_CUI30632__46__1 [CUI30632.1]
   MetaNetX MNXR101149

148. Lysophospholipase L1 (2-acylglycerophosphoglycerol, n-C12:0) (periplasm)
   H2O + 1-Acyl-sn-glycero-3-phosphoglycerol (n-C12:0) -> H+ + Glycerophosphoglycerol + Dodecanoate (n-C12:0)  (periplasm)
   Genes: G_CUI30632__46__1 [CUI30632.1]
   MetaNetX MNXR101155

149. Lysophospholipase L1 (2-acylglycerophosphoglycerol, n-C16:1) (periplasm)
   H2O + 1-Acyl-sn-glycero-3-phosphoglycerol (n-C16:1) -> H+ + Glycerophosphoglycerol + Hexadecenoate (n-C16:1)  (periplasm)
   Genes: G_CUI30632__46__1 [CUI30632.1]
   MetaNetX MNXR101159

150. Lysophospholipase L1 (2-acylglycerophosphoglycerol, n-C16:0) (periplasm)
   H2O + 1-Acyl-sn-glycero-3-phosphoglycerol (n-C16:0) -> Hexadecanoate (n-C16:0) + H+ + Glycerophosphoglycerol  (periplasm)
   Genes: G_CUI30632__46__1 [CUI30632.1]
   MetaNetX MNXR101158

151. Lysophospholipase L1 (2-acylglycerophosphoethanolamine, n-C18:1) (periplasm)
   H2O + 1-Acyl-sn-glycero-3-phosphoethanolamine (n-C18:1) -> Octadecenoate (n-C18:1) + H+ + Sn-Glycero-3-phosphoethanolamine  (periplasm)
   Genes: G_CUI30632__46__1 [CUI30632.1]
   MetaNetX MNXR101154

152. Lysophospholipase L1 (2-acylglycerophosphoethanolamine, n-C18:0) (periplasm)
   H2O + 1-Acyl-sn-glycero-3-phosphoethanolamine (n-C18:0) -> H+ + Sn-Glycero-3-phosphoethanolamine + Octadecanoate (n-C18:0)  (periplasm)
   Genes: G_CUI30632__46__1 [CUI30632.1]
   MetaNetX MNXR143196

153. Lysophospholipase L1 (2-acylglycerophosphoethanolamine, n-C16:0) (periplasm)
   H2O + 1-Acyl-sn-glycero-3-phosphoethanolamine (n-C16:0) -> Hexadecanoate (n-C16:0) + H+ + Sn-Glycero-3-phosphoethanolamine  (periplasm)
   Genes: G_CUI30632__46__1 [CUI30632.1]
   Rhea 40891, 40893; MetaNetX MNXR101151

154. Lysophospholipase L1 (2-acylglycerophosphoethanolamine, n-C14:1) (periplasm)
   H2O + 1-Acyl-sn-glycero-3-phosphoethanolamine (n-C14:1) -> H+ + Sn-Glycero-3-phosphoethanolamine + Tetradecenoate (n-C14:1)  (periplasm)
   Genes: G_CUI30632__46__1 [CUI30632.1]
   MetaNetX MNXR101150

155. Lysophospholipase L1 (2-acylglycerophosphoglycerol, n-C18:1) (periplasm)
   H2O + 1-Acyl-sn-glycero-3-phosphoglycerol (n-C18:1) -> Octadecenoate (n-C18:1) + H+ + Glycerophosphoglycerol  (periplasm)
   Genes: G_CUI30632__46__1 [CUI30632.1]
   MetaNetX MNXR101161

156. Lysophospholipase L1 (2-acylglycerophosphoglycerol, n-C18:0) (periplasm)
   H2O + 1-Acyl-sn-glycero-3-phosphoglycerol (n-C18:0) -> H+ + Octadecanoate (n-C18:0) + Glycerophosphoglycerol  (periplasm)
   Genes: G_CUI30632__46__1 [CUI30632.1]
   MetaNetX MNXR101160

157. Phospholipase A1 (phosphatidylethanolamine, n-C18:0) (periplasm), EC 3.1.1.32
   H2O + Phosphatidylethanolamine (dioctadecanoyl, n-C18:0) -> H+ + Octadecanoate (n-C18:0) + 2-Acyl-sn-glycero-3-phosphoethanolamine (n-C18:0)  (periplasm)
   Genes: G_CUJ44012__46__1 [CUJ44012.1]
   MetaNetX MNXR102979

158. Phospholipase A1 (phosphatidylethanolamine, n-C16:0) (periplasm), EC 3.1.1.32
   H2O + Phosphatidylethanolamine (dihexadecanoyl, n-C16:0) -> Hexadecanoate (n-C16:0) + H+ + 2-Acyl-sn-glycero-3-phosphoethanolamine (n-C16:0)  (periplasm)
   Genes: G_CUJ44012__46__1 [CUJ44012.1]
   MetaNetX MNXR102977

159. Phospholipase A1 (phosphatidylethanolamine, n-C14:0) (periplasm)
   Phosphatidylethanolamine (ditetradecanoyl, n-C14:0) + H2O -> 2-Acyl-sn-glycero-3-phosphoethanolamine (n-C14:0) + H+ + Tetradecanoate (n-C14:0)  (periplasm)
   Genes: G_CUJ44012__46__1 [CUJ44012.1]
   MetaNetX MNXR102975